Terpenoid backbone biosynthesis in Chlamydomonas reinhardtii
Subsystem of iCre1355_hetero (pramotec/GSMN_chlamy), a genome-scale metabolic model of Chlamydomonas reinhardtii. It holds 5 reactions and 2 genes.

- trans,trans-Farnesyl diphosphate + Isopentenyl diphosphate -> trans,trans,cis-Geranylgeranyl diphosphate + Diphosphate in the cytosol. trans,trans,cis-geranylgeranyl diphosphate synthase, encoded by Cre17.g738250.t1.1.
- trans,trans,cis-Geranylgeranyl diphosphate + 7 Isopentenyl diphosphate -> Dehydrodolichol diphosphate + 7 Diphosphate in the cytosol. dehydrodolichol diphosphate synthase, no gene assigned.
- Dehydrodolichol diphosphate + 2 NADH -> Dolichyl diphosphate + 2 NAD+ in the cytosol. dehydrodolichol diphosphate saturase, no gene assigned.
- Geranylgeranyl diphosphate + 5 Isopentenyl diphosphate -> Solanesyl pyrophosphate + 5 Diphosphate in the chloroplast. geranylgeranyl-diphosphate:isopentenyl-diphosphate transtransferase (adding 5 isopentenyl units), encoded by Cre13.g565650.t1.2.
- Geranyl diphosphate + 7 Isopentenyl diphosphate -> Solanesyl pyrophosphate + 7 Diphosphate in the chloroplast. (E)-octaprenyl-diphosphate:isopentenyl-diphosphate octaprenyltranstransferase, encoded by Cre13.g565650.t1.2.

Genes: Cre17.g738250.t1.1, Cre13.g565650.t1.2